De Novo Triacylglycerol Biosynthesis TG(i-21:0/10:0/21:0) (SMP0148096)

Organism: Mus musculus
Category: Metabolite Pathway / Metabolic

Summary
A triglyceride (TG, triacylglycerol, TAG, or triacylglyceride) is an ester derived from glycerol and three fatty acids. Triglycerides are the main constituents of body fat in humans and other animals, as well as vegetable fat. They are also present in the blood to enable the bidirectional transference of adipose fat and blood glucose from the liver, and are a major component of human skin oils. (Wikipedia) De novo biosynthesis of triglycerides is also known as the phosphatidic acid pathway, and it is mainly associated with the liver and adipose tissue. All membrane-localized enzymes are coloured dark green in the image. First, dihydroxyacetone phosphate (or glycerone phosphate) from glycolysis is used by the cytosolic enzyme glycerol-3-phosphate dehydrogenase [NAD(+)] to synthesize sn-glycerol 3-phosphate. Second, the mitochondrial outer membrane enzyme glycerol-3-phosphate acyltransferase esterifies an acyl-group to the sn-1 position of sn-glycerol 3-phosphate to form 1-acyl-sn-glycerol 3-phosphate (lysophosphatidic acid or LPA). The next three steps are localized to the endoplasmic reticulum membrane. The enzyme 1-acyl-sn-glycerol-3-phosphate acyltransferase converts LPA into phosphatidic acid (1,2-diacyl-sn-glycerol 3-phosphate) by esterifying an acyl-group to the sn-2 position of the glycerol backbone. Next, magnesium-dependent phosphatidate phosphatase catalyzes the conversion of phosphatidic acid into diacylglycerol. Last, the enzyme diacylglycerol O-acyltransferase synthesizes triacylglycerol from diacylglycerol and a fatty acyl-CoA.

Proteins
Glycerol-3-phosphate dehydrogenase [NAD(+)], cytoplasmic (Gpd1, P13707)

Metabolites
Coenzyme A; Decanoyl-CoA; DG(i-21:0/10:0/0:0); Dihydroxyacetone phosphate; Glycerol 3-phosphate; Heneicosanoyl-CoA; Hydrogen Ion; Isoheneicosanoyl-CoA; LysoPA(i-21:0/0:0); NAD; NADH; PA(i-21:0/10:0); Phosphate; TG(i-21:0/10:0/21:0); Water

Reactions among these elements
1. Dihydroxyacetone phosphate + NADH => Glycerol 3-phosphate + NAD; catalyst: Glycerol-3-phosphate dehydrogenase [NAD(+)], cytoplasmic (Gpd1)
2. Isoheneicosanoyl-CoA + Glycerol 3-phosphate => Coenzyme A + LysoPA(i-21:0/0:0); catalyst: Glycerol-3-phosphate acyltransferase (Gpam)
3. LysoPA(i-21:0/0:0) + Decanoyl-CoA => Coenzyme A + PA(i-21:0/10:0); catalyst: 1-Acyl-sn-glycerol-3-phosphate acyltransferase
4. PA(i-21:0/10:0) + Water => DG(i-21:0/10:0/0:0) + Phosphate; catalyst: Phosphatidate phosphatase
5. DG(i-21:0/10:0/0:0) + Heneicosanoyl-CoA => TG(i-21:0/10:0/21:0) + Coenzyme A; catalyst: Diacylglycerol O-acyltransferase

References
PMID 3027100, PMID 3755721, PMID 3015943, PMID 1721057, PMID 16682971, PMID 16141072, PMID 9299423, PMID 14656967, PMID 15367102, PMID 11792863, PMID 11138012, PMID 9789033